AGORA2 Bifidobacterium dentium ATCC 27679: genome-scale metabolic model of Bifidobacterium dentium ATCC 27679 (version 2.01)
AGORA2 reconstructs the metabolism of human-associated microbes: drafts from KBase/ModelSEED refined with the DEMETER pipeline (Heinken et al. 2023, PMID 36658342).

The model has 2171 reactions, 1990 metabolites and 998 genes. Metabolites by compartment: cytosol 1518, extracellular space 472.

Subsystems (reactions, genes):
- Exchange/demand reaction: 488, 115
- Transport, extracellular: 471, 117
- Drug metabolism: 174, 3
- Glycerophospholipid metabolism: 141, 39
- Fatty acid synthesis: 72, 6
- Cell wall biosynthesis: 51, 27
- Nucleotide interconversion: 46, 41
- Starch and sucrose metabolism: 33, 51
- Glycolysis/gluconeogenesis: 25, 28
- Valine, leucine, and isoleucine metabolism: 24, 20
- Folate metabolism: 23, 24
- Xenobiotics metabolism: 23, 20
- Pentose phosphate pathway: 23, 29
- Arginine and proline metabolism: 22, 31
- Ubiquinone and other terpenoid-quinone biosynthesis: 21, 3
- Citric acid cycle: 19, 12
- Methionine and cysteine metabolism: 19, 26
- Fructose and mannose metabolism: 19, 31
- Peptide metabolism: 18, 2
- Pentose and glucuronate interconversions: 17, 29
- Aminosugar metabolism: 17, 18
- Flavonoid, isoflavonoid, and polyphenol metabolism: 17, 16
- Glycine, serine, alanine, and threonine metabolism: 17, 24
- Pyruvate metabolism: 15, 26
- Terpenoid backbone biosynthesis: 15, 15
- Histidine metabolism: 14, 16
- Tryptophan metabolism: 13, 14
- Lysine metabolism: 12, 14
- Purine synthesis: 12, 12
- Pyrimidine synthesis: 12, 17
- Phenylalanine metabolism: 12, 22
- NAD metabolism: 12, 17
- Vitamin B12 metabolism: 11, 1
- Thiamine metabolism: 11, 15
- Miscellaneous: 11, 16
- Galactose metabolism: 11, 25
- CoA synthesis: 10, 8
- Propanoate metabolism: 10, 21
- Glutamate metabolism: 10, 15
- Alanine and aspartate metabolism: 10, 17
- Urea cycle: 9, 12
- Reactions with no subsystem: 9, 11
- Pyrimidine catabolism: 9, 11
- Tyrosine metabolism: 8, 30
- Bile acid metabolism: 8, 5
- Vitamin B6 metabolism: 7, 13
- Plant polysaccharide degradation: 7, 21
- Heme synthesis: 7, 1
- Beta-alanine metabolism: 6, 11
- Glyoxylate and dicarboxylate metabolism: 6, 8
- Purine catabolism: 6, 13
- N-glycan degradation: 6, 41
- Sulfur metabolism: 6, 6
- Fatty acid oxidation: 5, 4
- Sphingolipid metabolism: 5, 37
- Glutathione metabolism: 5, 3
- Inositol phosphate metabolism: 5, 3
- Nucleotide salvage pathway: 4, 5
- Vitamin B2 metabolism: 4, 4
- Vitamin A metabolism: 4, 7
- Butanoate metabolism: 3, 3
- Methane metabolism: 3, 5
- Ascorbate and aldarate metabolism: 3, 6
- Cholesterol metabolism: 3, 1
- Nucleotide sugar metabolism: 3, 7
- Lipopolysaccharide biosynthesis: 3, 7
- Fatty acid biosynthesis: 3, 1
- Unassigned: 3, 5
- Zeatin biosynthesis: 2, 2
- Toluene degradation: 2, 2
- Aminobenzoate degradation: 2, 4
- Atrazine degradation: 2, 6
- Cyanoamino acid metabolism: 2, 3
- Squalene and cholesterol synthesis: 2, 5
- tRNA Charging: 2, 1
- Geraniol degradation: 2, 3
- Bile acid synthesis: 2, 9
- Selenoamino acid metabolism: 2, 3
- Histone phosphorylation: 2, 4
- Limonene and pinene degradation: 2, 2
- Stilbene, coumarine and lignin synthesis: 1, 1
- Biotin metabolism: 1, 3
- C5-branched dibasic acid metabolism: 1, 1
- Steroid metabolism: 1, 1
- Benzoate degradation: 1, 2
- Diphthamide synthesis: 1, 1
- Heparan sulfate degradation: 1, 8
- Tetrahydrobiopterin metabolism: 1, 1
- Glycosphingolipid metabolism: 1, 14
- Primary amine metabolism: 1, 1
- O-glycan degradation: 1, 23
- Oxidative phosphorylation: 1, 2
- Lipoate metabolism: 1, 1
- Taurine and hypotaurine metabolism: 1, 2
- ROS detoxification: 1, 2
- Others: 1, 2